One subsystem of Lactobacillus rhamnosus strain Lrh15 (Tjmoutinho/Lactobacillus), a genome-scale metabolic model of Lacticaseibacillus rhamnosus: 15 reactions and 16 genes.
The model file names no subsystems; reactions are grouped by the subsystem or pathway that their identifiers have in BiGG, VMH, KEGG or MetaCyc, so a group may be only a fragment of its pathway.

reaction | equation | compartment | EC | gene rule | PMID
5-Amino-2-oxopentanoate:2-oxoglutarate aminotransferase | 2-Oxoglutarate + L-histidinol-phosphate <-> L-Glutamate + imidazole acetol-phosphate | cytosol | 2.6.1.9 | 47715_._147_._peg_._2381 or 47715_._147_._peg_._2382 or 47715_._147_._peg_._2394 | -
N-Formyl-L-glutamate amidohydrolase | H2O + N-Formyl-L-glutamate <-> L-Glutamate + Formate | cytosol | 3.5.1.68 | 47715_._147_._peg_._3002 | -
N-Formimino-L-glutamate formiminohydrolase | L-Glutamate + Formamide -> H2O + N-Formimino-L-glutamate | cytosol | 3.5.3.8 | 47715_._147_._peg_._2655 | -
5-Formiminotetrahydrofolate:L-glutamate N-formiminotransferase | L-Glutamate + 5-Formiminotetrahydrofolate <-> Tetrahydrofolate + N-Formimino-L-glutamate | cytosol | 2.1.2.5 | 47715_._147_._peg_._2949 | -
N-Formyl-L-aspartate amidohydrolase | H2O + N-Formyl-L-aspartate <-> L-Aspartate + Formate | cytosol | 3.5.1.15, 3.5.1.8 | 47715_._147_._peg_._1629 | -
1-(5-phospho-D-ribosyl)-ATP:diphosphate phospho-alpha-D-ribosyl-transferase | ATP + PRPP -> PPi + H+ + Phosphoribosyl-ATP | cytosol | 2.4.2.17 | 47715_._147_._peg_._2393 | -
Phosphoribosyl-ATP pyrophosphohydrolase | H2O + Phosphoribosyl-ATP -> PPi + 2 H+ + Phosphoribosyl-AMP | cytosol | 3.6.1.31 | (47715_._147_._peg_._2383 or 47715_._147_._peg_._2384) and 47715_._147_._peg_._2384 | -
1-(5-phospho-D-ribosyl)-AMP 1,6-hydrolase | H2O + Phosphoribosyl-AMP <-> phosphoribosylformiminoaicar-phosphate | cytosol | 3.5.4.19 | (47715_._147_._peg_._2383 or 47715_._147_._peg_._2384) and 47715_._147_._peg_._2384 | -
N-(5'-Phospho-D-ribosylformimino)-5-amino-1- (5''-phospho-D-ribosyl)-4-imidazolecarboxamide ketol-isomerase | H+ + phosphoribosylformiminoaicar-phosphate <-> phosphoribulosylformimino-AICAR-phosphate | cytosol | 5.3.1.16 | 47715_._147_._peg_._2386 | -
Imidazole-glycerol-3-phosphate synthase | L-Glutamine + phosphoribulosylformimino-AICAR-phosphate -> L-Glutamate + 2 H+ + D-erythro-imidazol-glycerol-phosphate + AICAR | cytosol | 2.4.2.-, 4.1.3.-, 4.3.2.10 | 47715_._147_._peg_._2385 | -
D-erythro-1-(Imidazol-4-yl)glycerol 3-phosphate hydro-lyase | D-erythro-imidazol-glycerol-phosphate -> H2O + imidazole acetol-phosphate | cytosol | 4.2.1.19 | 47715_._147_._peg_._2388 | -
L-Histidinol-phosphate phosphohydrolase | H2O + L-histidinol-phosphate -> Phosphate + L-Histidinol | cytosol | 3.1.3.15 | 47715_._147_._peg_._2302 | -
L-Histidinol:NAD+ oxidoreductase | NAD + L-Histidinol <-> NADH + H+ + L-Histidinal | cytosol | 1.1.1.23 | 47715_._147_._peg_._2390 or 47715_._147_._peg_._2390 | -
L-Histidinal:NAD+ oxidoreductase | H2O + NAD + L-Histidinal -> NADH + 2 H+ + L-Histidine | cytosol | 1.1.1.23 | 47715_._147_._peg_._2390 or 47715_._147_._peg_._2390 | -
beta-Alanyl-N(pai)-methyl-L-histidine hydrolase | H2O + Anserine <-> beta-Alanine + 1-Methylhistidine | cytosol | 3.4.13.20, 3.4.13.5 | 47715_._147_._peg_._1407 | -

Subsystem: Histidine metabolism